One subsystem of 1261061.4 (emmamglass/Gardnerella_Pangenome), a genome-scale metabolic model of Gardnerella pickettii JCP7719: 20 reactions and 2 genes.
The model file names no subsystems; reactions are grouped by the subsystem or pathway that their identifiers have in BiGG, VMH, KEGG or MetaCyc, so a group may be only a fragment of its pathway.
Gene identifiers with a prefix, such as gvg:HMPREF0421_20841, appear to be sequence matches in KEGG and can belong to other species.

- Chloral hydrate + NADH + H+ <=> Trichloroethanol + H2O + NAD in the cytosol. Trichloroethanol:NAD+ oxidoreductase (EC 1.1.1.1), encoded by gvg:HMPREF0421_20841.
- GSH + 2,3-Epoxyaflatoxin B1 <=> Aflatoxin B1exo-8,9-epoxide-GSH in the cytosol. glutathione-S-transferase (EC 2.5.1.18), encoded by abs:AZOBR_p1130155.
- 2,2-Dichlorooxirane + GSH <=> 2-(S-Glutathionyl)acetyl chloride + Cl- + H+ in the cytosol. 1,1-Dichloroethylene-Epoxide:Glutathione S-(Chloroepoxyethyl)Transferase [2-(S-Glutathionyl)Acetyl-Chloride-Forming] (EC 2.5.1.18), encoded by abs:AZOBR_p1130155.
- TCE + GSH <=> DCVG + H+ + Cl- in the cytosol. Trichloroethene:Glutathione S-(1,2-Dichlorovinyl)Transferase (EC 2.5.1.18), encoded by abs:AZOBR_p1130155.
- GSH + 2-(S-Glutathionyl)acetyl chloride <=> 2-(S-Glutathionyl)acetyl glutathione + H+ + Cl- in the cytosol. 2-(S-Glutathionyl)Acetyl-Chloride:Glutathione 2-(S-Glutathionyl)Acetyltransferase (EC 2.5.1.18), encoded by abs:AZOBR_p1130155.
- Chloroacetyl chloride + GSH <=> S-(2-Chloroacetyl)glutathione + H+ + Cl- in the cytosol. Chloroacetyl-Chloride:Glutathione S-Chloroacetyltransferase (EC 2.5.1.18), encoded by abs:AZOBR_p1130155.
- 1-Nitronaphthalene-5,6-oxide + GSH <=> 1-Nitro-5-hydroxy-6-glutathionyl-5,6-dihydronaphthalene in the cytosol. 1-Nitro-5-Hydroxy-6-Glutathionyl-5,6-Dihydronaphthalene Glutathione-Lyase (Epoxide-Forming) (EC 2.5.1.18), encoded by abs:AZOBR_p1130155.
- 1-Nitronaphthalene-7,8-oxide + GSH <=> 1-Nitro-7-hydroxy-8-glutathionyl-7,8-dihydronaphthalene in the cytosol. 1-Nitro-7-Hydroxy-8-Glutathionyl-7,8-Dihydronaphthalene Glutathione-Lyase (Epoxide-Forming) (EC 2.5.1.18), encoded by abs:AZOBR_p1130155.
- Bromobenzene-2,3-oxide + GSH <=> 2,3-Dihydro-2-S-glutathionyl-3-hydroxy bromobenzene in the cytosol. 2,3-Dihydro-2-S-Glutathionyl-3-Hydroxy Bromobenzene Glutathione-Lyase (Epoxide-Forming) (EC 2.5.1.18), encoded by abs:AZOBR_p1130155.
- Benzo[a]pyrene-cis-7,8-dihydrodiol + GSH <=> 7,8-Dihydro-7-hydroxy-8-S-glutathionyl-benzo[a]pyrene + H2O in the cytosol. 7,8-dihydro-7-hydroxy-8-S-glutathionyl-benzo[a]pyrene hydrolase (EC 2.5.1.18), encoded by abs:AZOBR_p1130155.
- (1S,2R)-Naphthalene epoxide + GSH <=> (1S)-Hydroxy-(2S)-glutathionyl-1,2-dihydronaphthalene in the cytosol. (1S)-Hydroxy-(2S)-Glutathionyl-1,2-Dihydronaphthalene Glutathione-Lyase (Epoxide-Forming) (EC 2.5.1.18), encoded by abs:AZOBR_p1130155.
- 2,2-Dichloroacetaldehyde + GSH <=> S-(2,2-Dichloro-1-hydroxy)ethyl glutathione in the cytosol. S-(2,2-Dichloro-1-Hydroxy)Ethyl-Glutathione 2,2-Dichloroacetaldehyde-Lyase (Glutathione-Forming) (EC 2.5.1.18), encoded by abs:AZOBR_p1130155.
- Benzo[a]pyrene-4,5-oxide + GSH <=> 4,5-Dihydro-4-hydroxy-5-S-glutathionyl-benzo[a]pyrene in the cytosol. 4,5-Dihydro-4-Hydroxy-5-S-Glutathionyl-Benzo[A]Pyrene Glutathione-Lyase (Epoxide-Forming) (EC 2.5.1.18), encoded by abs:AZOBR_p1130155.
- 2-Bromoacetaldehyde + GSH <=> HBr + S-(Formylmethyl)glutathione + H+ in the cytosol. 2-Bromoacetaldehyde:Glutathione S-(Formylmethyl)Transferase (EC 2.5.1.18), encoded by abs:AZOBR_p1130155.
- 1,2-Dibromoethane + GSH <=> Glutathione episulfonium ion + H+ + 2 HBr in the cytosol. 1,2-Dibromoethane:Glutathione Ethylenetransferase (EC 2.5.1.18), encoded by abs:AZOBR_p1130155.
- GSH + (1S,2R)-Naphthalene epoxide <=> (1R)-Glutathionyl-(2R)-hydroxy-1,2-dihydronaphthalene in the cytosol. (1R)-Glutathionyl-(2R)-Hydroxy-1,2-Dihydronaphthalene Glutathione-Lyase (Epoxide-Forming) (EC 2.5.1.18), encoded by abs:AZOBR_p1130155.
- Bromobenzene-3,4-oxide + GSH <=> 3,4-Dihydro-3-hydroxy-4-S-glutathionyl bromobenzene in the cytosol. 3,4-Dihydro-3-Hydroxy-4-S-Glutathionyl Bromobenzene Glutathione-Lyase (Epoxide-Forming) (EC 2.5.1.18), encoded by abs:AZOBR_p1130155.
- GSH + 1-Nitronaphthalene-5,6-oxide <=> 1-Nitro-5-glutathionyl-6-hydroxy-5,6-dihydronaphthalene in the cytosol. 1-Nitro-5-Glutathionyl-6-Hydroxy-5,6-Dihydronaphthalene Glutathione-Lyase (Epoxide-Forming) (EC 2.5.1.18), encoded by abs:AZOBR_p1130155.
- (1R,2S)-Naphthalene epoxide + GSH <=> (1R)-Hydroxy-(2R)-glutathionyl-1,2-dihydronaphthalene in the cytosol. (1R)-Hydroxy-(2R)-Glutathionyl-1,2-Dihydronaphthalene Glutathione-Lyase (Epoxide-Forming) (EC 2.5.1.18), encoded by abs:AZOBR_p1130155.
- GSH + 1-Nitronaphthalene-7,8-oxide <=> 1-Nitro-7-glutathionyl-8-hydroxy-7,8-dihydronaphthalene in the cytosol. 1-Nitro-7-Glutathionyl-8-Hydroxy-7,8-Dihydronaphthalene Glutathione-Lyase (Epoxide-Forming) (EC 2.5.1.18), encoded by abs:AZOBR_p1130155.

Subsystem: Metabolism of xenobiotics by cytochrome P450